Pathway: Phenylalanine, tyrosine and tryptophan biosynthesis - Streptomyces sp. BRB040
KEGG pathway stbr00400
Organism: Streptomyces sp. BRB040 (Prokaryotes > Bacteria > Actinomycetota > Streptomyces)
Derived from the reference map by orthology, which does not show that the pathway is active here.
Only part of this genome's gene assignments is listed here.
Class: Metabolism > Amino acid metabolism

Shikimate pathway, phosphoenolpyruvate + erythrose-4P => chorismate (module M00022, partly present)
(1) Phosphoenolpyruvate + D-Erythrose 4-phosphate => 2-Dehydro-3-deoxy-D-arabino-heptonate 7-phosphate. Phosphoenolpyruvate + D-Erythrose 4-phosphate + H2O <=> 2-Dehydro-3-deoxy-D-arabino-heptonate 7-phosphate + Orthophosphate (R01826, EC 2.5.1.54). Catalysed by 3-deoxy-7-phosphoheptulonate synthase: ABDE16_11695.
(2) 2-Dehydro-3-deoxy-D-arabino-heptonate 7-phosphate => 3-Dehydroquinate. 2-Dehydro-3-deoxy-D-arabino-heptonate 7-phosphate <=> 3-Dehydroquinate + Orthophosphate (R03083, EC 4.2.3.4). Catalysed by 3-dehydroquinate synthase: aroB (ABDE16_30315).
(3) 3-Dehydroquinate <=> 3-Dehydroshikimate. 3-Dehydroquinate <=> 3-Dehydroshikimate + H2O (R03084, EC 4.2.1.10). Catalysed by 3-dehydroquinate dehydratase II: aroQ (ABDE16_27335).
(4) 3-Dehydroshikimate <=> Shikimate. Reaction R02413.
(5) Shikimate => Shikimate 3-phosphate. Reaction R02412.
(6) Shikimate 3-phosphate <=> 5-O-(1-Carboxyvinyl)-3-phosphoshikimate. Phosphoenolpyruvate + Shikimate 3-phosphate <=> Orthophosphate + 5-O-(1-Carboxyvinyl)-3-phosphoshikimate (R03460, EC 2.5.1.19). Catalysed by 3-phosphoshikimate 1-carboxyvinyltransferase: aroA (ABDE16_12250).
(7) 5-O-(1-Carboxyvinyl)-3-phosphoshikimate => Chorismate. 5-O-(1-Carboxyvinyl)-3-phosphoshikimate <=> Chorismate + Orthophosphate (R01714, EC 4.2.3.5). Catalysed by chorismate synthase: aroC (ABDE16_30305).

Phenylalanine biosynthesis, chorismate => phenylpyruvate => phenylalanine (module M00024, partly present)
(1) Chorismate <=> Prephenate (R01715, EC 5.4.99.5). Catalysed by chorismate mutase: aroH (ABDE16_28485).
(2) Prephenate => Phenylpyruvate. Prephenate <=> Phenylpyruvate + H2O + CO2 (R01373, EC 4.2.1.51). Catalysed by prephenate dehydratase: pheA (ABDE16_30500).
(3) Phenylpyruvate <=> L-Phenylalanine. Reaction R00694.

Further reactions
* Chorismate => Anthranilate. Chorismate + Ammonia <=> Anthranilate + Pyruvate + H2O (R00985, EC 4.1.3.27). Catalysed by anthranilate synthase component I: ABDE16_26940.
* Chorismate => Anthranilate. Chorismate + L-Glutamine <=> Anthranilate + Pyruvate + L-Glutamate (R00986, EC 4.1.3.27). Catalysed by anthranilate synthase component I: ABDE16_26940.
* Anthranilate <=> N-(5-Phospho-D-ribosyl)anthranilate. N-(5-Phospho-D-ribosyl)anthranilate + Diphosphate <=> Anthranilate + 5-Phospho-alpha-D-ribose 1-diphosphate (R01073, EC 2.4.2.18). Catalysed by anthranilate phosphoribosyltransferase: trpD (ABDE16_26405).
* Indoleglycerol phosphate <=> L-Tryptophan. L-Serine + Indoleglycerol phosphate <=> L-Tryptophan + D-Glyceraldehyde 3-phosphate + H2O (R02722, EC 4.2.1.20). Catalysed by tryptophan synthase alpha chain: trpA (ABDE16_03465), trpA (ABDE16_26970); tryptophan synthase beta chain: trpB (ABDE16_26965).
* L-Arogenate => L-Phenylalanine. L-Arogenate <=> L-Phenylalanine + H2O + CO2 (R00691, EC 4.2.1.51). Catalysed by prephenate dehydratase: pheA.
* Indoleglycerol phosphate <=> Indole. Indoleglycerol phosphate <=> Indole + D-Glyceraldehyde 3-phosphate (R02340, EC 4.2.1.20). Catalysed by tryptophan synthase alpha chain: trpA; tryptophan synthase beta chain: trpB.
* Indole => L-Tryptophan. L-Serine + Indole <=> L-Tryptophan + H2O (R00674, EC 4.2.1.20). Catalysed by tryptophan synthase alpha chain: trpA; tryptophan synthase beta chain: trpB.
